AAA027D23Balanced (celawson87/reverseEcology): genome-scale metabolic model of an organism or community that the file does not name
File AAA027D23Balanced.xml in the GitHub repository celawson87/reverseEcology.

The model has 368 reactions, 504 metabolites and 237 genes. Metabolites by compartment: cytoplasm 472, extracellular 32.

Subsystems (reactions, genes):
- mycolic acid synthesis|Fatty Acid Biosynthesis FASII: 39, 5
- Fatty Acid Biosynthesis FASII: 29, 3
- ABC transporter dipeptide (TC 3.A.1.5.2): 19, 9
- Recycling of Peptidoglycan Amino Acids|Protein degradation: 18, 1
- Glycerolipid and Glycerophospholipid Metabolism in Bacteria: 13, 1
- Anaerobic benzoate metabolism|Isoleucine degradation|Acetyl-CoA fermentation to Butyrate|Polyhydroxybutyrate metabolism|Fatty acid degradation regulons|Butanol Biosynthesis|Carbonate Biomineralization|n-Phenylalkanoic acid degradation|Valine degradation: 9, 1
- Purine conversions: 9, 5
- Reactions with no subsystem: 7, 9
- Xanthosine utilization (xap region): 7, 1
- polyprenyl synthesis|Nonmevalonate Branch of Isoprenoid Biosynthesis|Isoprenoid Biosynthesis: 6, 3
- Methylglyoxal Metabolism|Glycerolipid and Glycerophospholipid Metabolism in Bacteria|Entner-Doudoroff Pathway|Pyruvate metabolism II: acetyl-CoA, acetogenesis from pyruvate: 6, 4
- De Novo Purine Biosynthesis: 6, 4
- Peptidoglycan Biosynthesis|Peptidoglycan Biosynthesis 2: 6, 4
- pyrimidine conversions: 6, 4
- Histidine Biosynthesis: 5, 5
- TCA Cycle: 4, 3
- Choline and Betaine Uptake and Betaine Biosynthesis: 4, 5
- Respiratory Complex I: 4, 15
- Lysine Biosynthesis DAP Pathway: 4, 4
- Isobutyryl-CoA to Propionyl-CoA Module|Isoleucine degradation|Acetone Butanol Ethanol Synthesis|Acetyl-CoA fermentation to Butyrate|Valine degradation: 3, 1
- ABC transporter branched-chain amino acid (TC 3.A.1.4.1): 3, 4
- D-ribose utilization: 3, 1
- YgfZ|TCA Cycle|Succinate dehydrogenase|Serine-glyoxylate cycle: 3, 2
- Common Pathway For Synthesis of Aromatic Compounds (DAHP synthase to chorismate)|Chorismate Synthesis: 3, 3
- Auxin biosynthesis|Aromatic amino acid degradation: 3, 1
- Threonine and Homoserine Biosynthesis|Methionine Biosynthesis: 3, 2
- Pyruvate Alanine Serine Interconversions: 3, 2
- Hexitol degradation|Calvin-Benson cycle|Formaldehyde assimilation: Ribulose monophosphate pathway|Glycolysis and Gluconeogenesis: 3, 1
- P uptake (cyanobacteria)|Phosphate metabolism: 3, 1
- Histidine Degradation: 3, 3
- Auxin biosynthesis|Tryptophan synthesis: 3, 2
- Aminotransferases:Aromatic Pathway and More, A work in progress|Histidine Biosynthesis|Homogentisate pathway of aromatic compound degradation: 3, 1
- Protein Acetylation and Deacetylation in Bacteria|Methylcitrate cycle|Ketoisovalerate oxidoreductase|Pyruvate metabolism II: acetyl-CoA, acetogenesis from pyruvate: 3, 1
- Phosphate metabolism|NAD and NADP cofactor biosynthesis global: 2, 3
- Proline, 4-hydroxyproline uptake and utilization|Arginine and Ornithine Degradation: 2, 1
- NAD and NADP cofactor biosynthesis global: 2, 1
- Glycine and Serine Utilization|Glycine cleavage system|Photorespiration (oxidative C2 cycle): 2, 3
- YgfZ|Histidine Biosynthesis|Zinc regulated enzymes: 2, 1
- Folate Biosynthesis|Folate Biosynthesis (Phoenix Copy)|pyrimidine conversions: 2, 1
- Threonine and Homoserine Biosynthesis: 2, 2
- Threonine and Homoserine Biosynthesis|Phenylalanine synthesis|Proline, 4-hydroxyproline uptake and utilization|Aminotransferases:Aromatic Pathway and More, A work in progress|Glutamine, Glutamate, Aspartate and Asparagine Biosynthesis: 2, 1
- Succinate dehydrogenase: 2, 2
- Polyprenyl Diphosphate Biosynthesis|Isoprenoid Biosynthesis: 2, 2
- Coenzyme A Biosynthesis: 2, 2
- Fermentations: Lactate|Acetone Butanol Ethanol Synthesis|Glycerolipid and Glycerophospholipid Metabolism in Bacteria|Fermentations: Mixed acid: 2, 1
- De Novo Purine Biosynthesis|Purine conversions: 2, 1
- Pseudomonas quinolone signal PQS|Chorismate: Intermediate for synthesis of PAPA antibiotics, PABA, anthranilate, 3-hydroxyanthranilate and more.|Tryptophan synthesis: 2, 1
- Branched-Chain Amino Acid Biosynthesis|Acetoin, butanediol metabolism: 2, 1
- Dehydrogenase complexes|TCA Cycle: 2, 1
- Deoxyribose and Deoxynucleoside Catabolism|Adenosyl nucleosidases|Purine conversions|pyrimidine conversions: 2, 1
- Hydantoin metabolism|Pyrimidine utilization|L-2-amino-thiazoline-4-carboxylic acid-Lcysteine conversion: 2, 1
- 4-Hydroxyphenylacetic acid catabolic pathway|Aromatic amino acid degradation: 2, 1
- Lysine Biosynthesis DAP Pathway|Threonine and Homoserine Biosynthesis: 2, 2
- Peptidoglycan Biosynthesis|UDP-N-acetylmuramate from Fructose-6-phosphate Biosynthesis|Peptidoglycan Biosynthesis 2: 2, 2
- Terminal cytochrome C oxidases|Copper homeostasis|Terminal cytochrome C oxidases copy: 2, 2
- Threonine degradation|Glycine Biosynthesis: 1, 1
- Peptidoglycan Biosynthesis|UDP-N-acetylmuramate from Fructose-6-phosphate Biosynthesis|Sialic Acid Metabolism: 1, 1
- Dehydrogenase complexes|Protein degradation: 1, 1
- Glyoxylate bypass: 1, 1
- Menaquinone and Phylloquinone Biosynthesis|Siderophore enterobactin biosynthesis and ferric enterbactin transport: 1, 2
- Dehydrogenase complexes|Glycolysis and Gluconeogenesis, including Archaeal enzymes|Glycolysis and Gluconeogenesis|Entner-Doudoroff Pathway|Serine-glyoxylate cycle: 1, 1
- High affinity phosphate transporter and control of PHO regulon|P uptake (cyanobacteria)|Phosphate metabolism: 1, 8
- Cysteine Biosynthesis: 1, 1
- Inositol catabolism|Isobutyryl-CoA to Propionyl-CoA Module|Branched chain amino acid degradation regulons|Valine degradation: 1, 2
- Branched-Chain Amino Acid Biosynthesis: 1, 1
- Peptidoglycan Biosynthesis|Poly-gamma-glutamate biosynthesis|Peptidoglycan Biosynthesis 2|Glutamine, Glutamate, Aspartate and Asparagine Biosynthesis: 1, 1
- De Novo Pyrimidine Synthesis: 1, 1
- L-rhamnose utilization: 1, 1
- Alanine biosynthesis|YgfZ|tRNA modification Bacteria|mcm5s2U biosynthesis in tRNA|Flavohaemoglobin|mnm5U34 biosynthesis bacteria|Fe-cluster assembly|tRNA modification yeast cytoplasmic|tRNA modification Archaea: 1, 2
- Histidine Biosynthesis|Tryptophan synthesis: 1, 1
- UDP-N-acetylmuramate from Fructose-6-phosphate Biosynthesis|Formaldehyde assimilation: Ribulose monophosphate pathway|Sialic Acid Metabolism: 1, 1
- Methylglyoxal Metabolism|Glutathione-regulated potassium-efflux system and associated functions|Cobalt-zinc-cadmium resistance|Glutathione: Non-redox reactions: 1, 2
- NAD and NADP cofactor biosynthesis global|NAD regulation: 1, 2
- Alanine biosynthesis|Pyruvate Alanine Serine Interconversions: 1, 1
- Central meta-cleavage pathway of aromatic compound degradation|4-Hydroxyphenylacetic acid catabolic pathway|Aromatic amino acid degradation: 1, 1
- Tryptophan synthesis: 1, 1
- Protein Acetylation and Deacetylation in Bacteria|Methylcitrate cycle|Propionate-CoA to Succinate Module: 1, 1
- Stringent Response, (p)ppGpp metabolism: 1, 1
- Methionine Biosynthesis|Carbon monoxide induced hydrogenase: 1, 1
- Common Pathway For Synthesis of Aromatic Compounds (DAHP synthase to chorismate)|Chorismate Synthesis|Quinate degradation: 1, 1
- Lysine Biosynthesis DAP Pathway|Arginine Biosynthesis extended: 1, 1
- Glutamine, Glutamate, Aspartate and Asparagine Biosynthesis|Ammonia assimilation: 1, 2
- Proline, 4-hydroxyproline uptake and utilization: 1, 2
- Citrate Metabolism, Transport, and Regulation: 1, 1
- De Novo Pyrimidine Synthesis|pyrimidine conversions: 1, 1
- Leucine Degradation and HMG-CoA Metabolism|Branched chain amino acid degradation regulons|HMG CoA Synthesis: 1, 1
- Proline Synthesis|YgfZ|Proline, 4-hydroxyproline uptake and utilization: 1, 2
- Folate Biosynthesis|Folate Biosynthesis (Phoenix Copy)|5-FCL-like protein|One-carbon metabolism by tetrahydropterines|Serine-glyoxylate cycle: 1, 1
- Dehydrogenase complexes|TCA Cycle|Pyruvate metabolism II: acetyl-CoA, acetogenesis from pyruvate: 1, 1
- Ribosome biogenesis bacterial|tRNA modification Bacteria|rRNA modification Bacteria: 1, 2
- Common Pathway For Synthesis of Aromatic Compounds (DAHP synthase to chorismate)|Chorismate Synthesis|YgfZ: 1, 1
- Pyruvate metabolism I: anaplerotic reactions, PEP: 1, 1
- UDP-N-acetylmuramate from Fructose-6-phosphate Biosynthesis|Sialic Acid Metabolism: 1, 1
- Dehydrogenase complexes|Methionine Degradation|Pyruvate metabolism II: acetyl-CoA, acetogenesis from pyruvate: 1, 3
- Dehydrogenase complexes|Pyruvate metabolism II: acetyl-CoA, acetogenesis from pyruvate: 1, 2
- NAD and NADP cofactor biosynthesis global|Nudix proteins (nucleoside triphosphate hydrolases): 1, 1
- Peptidoglycan Biosynthesis|Methicillin resistance in Staphylococci|Peptidoglycan Biosynthesis 2: 1, 1
- Staphylococcal pathogenicity islands SaPI|Purine conversions: 1, 1
- Proline Synthesis|Proline, 4-hydroxyproline uptake and utilization: 1, 2
- De Novo Pyrimidine Synthesis|Allantoin degradation|YgfZ|Zinc regulated enzymes: 1, 1
- Inositol catabolism: 1, 2
- One-carbon metabolism by tetrahydropterines|Serine-glyoxylate cycle: 1, 1
- Fatty Acid Biosynthesis FASII|Na+ translocating decarboxylases and related biotin-dependent enzymes: 1, 1
- Protection from Reactive Oxygen Species|Photorespiration (oxidative C2 cycle)|Oxidative stress: 1, 1
- Glyoxylate bypass|Glyoxylate Synthesis: 1, 1
- Dehydrogenase complexes|TCA Cycle|Serine-glyoxylate cycle: 1, 2
- Pentose phosphate pathway|YgfZ|De Novo Purine Biosynthesis: 1, 1
- Arginine Biosynthesis extended|Arginine Biosynthesis: 1, 1
- Lipid A-Ara4N pathway ( Polymyxin resistance )|Streptococcal Hyaluronic Acid Capsule|Sucrose Metabolism|Teichuronic acid biosynthesis: 1, 2
- Glutamate dehydrogenases|Glutamine, Glutamate, Aspartate and Asparagine Biosynthesis: 1, 1
- Histidine Degradation|Hydantoin metabolism: 1, 2
- Cell envelope-associated LytR-CpsA-Psr transcriptional attenuators|Common Pathway For Synthesis of Aromatic Compounds (DAHP synthase to chorismate)|Benzoate transport and degradation cluster|Chorismate Synthesis: 1, 1
- Cyanate hydrolysis|Zinc regulated enzymes|CO2 uptake, carboxysome|Carboxysome|Bacterial cyanide production and tolerance mechanisms: 1, 2
- De Novo Pyrimidine Synthesis|Macromolecular synthesis operon: 1, 2
- Photorespiration (oxidative C2 cycle)|2-phosphoglycolate salvage|Glycolate, glyoxylate interconversions: 1, 1
- cAMP signaling in bacteria|Stringent Response, (p)ppGpp metabolism|Purine conversions: 1, 1
- Propionyl-CoA to Succinyl-CoA Module|Serine-glyoxylate cycle: 1, 1
- Ubiquinone Biosynthesis: 1, 1
- Histidine Biosynthesis|Purine conversions: 1, 1
- Glycolysis and Gluconeogenesis, including Archaeal enzymes|Threonine and Homoserine Biosynthesis|Entner-Doudoroff Pathway: 1, 3
- De Novo Purine Biosynthesis|Glutathione-regulated potassium-efflux system and associated functions: 1, 1
- Methionine Biosynthesis: 1, 1
- Glycerate metabolism|Glycolysis and Gluconeogenesis, including Archaeal enzymes|Pyruvate metabolism I: anaplerotic reactions, PEP|Glycolysis and Gluconeogenesis|Fermentations: Mixed acid|Entner-Doudoroff Pathway: 1, 1
- Glycine and Serine Utilization|Glycine cleavage system|Photorespiration (oxidative C2 cycle)|YgfZ: 1, 1
- Thioredoxin-disulfide reductase|Glycine reductase, sarcosine reductase and betaine reductase|pyrimidine conversions|Wyeosine-MimG Biosynthesis: 1, 1
- Polyamine Metabolism|Putrescine utilization pathways: 1, 5
- Peptide methionine sulfoxide reductase: 1, 1
- Biotin biosynthesis: 1, 2
- Protocatechuate branch of beta-ketoadipate pathway|Chloroaromatic degradation pathway|Catechol branch of beta-ketoadipate pathway: 1, 1
- Pseudomonas quinolone signal PQS|NAD and NADP cofactor biosynthesis global|Tryptophan catabolism: 1, 1
- De Novo Pyrimidine Synthesis|YgfZ: 1, 1
- Arginine Deiminase Pathway|Arginine Biosynthesis extended|Arginine Biosynthesis|Arginine and Ornithine Degradation: 1, 1
- Experimental tye|Heme and Siroheme Biosynthesis: 1, 1
- HPr catabolite repression system: 1, 1
- polyprenyl synthesis|Nonmevalonate Branch of Isoprenoid Biosynthesis|Teichoic and lipoteichoic acids biosynthesis|Isoprenoid Biosynthesis: 1, 1
- Polyamine Metabolism|Arginine and Ornithine Degradation: 1, 2